Escherichia coli (SysBioChalmers/MESBcourse): Alanine and Aspartate Metabolism
Organism: Escherichia coli
10 reactions and 13 genes.

1. alanine racemase, EC 5.1.1.1
   L-Alanine ⇌ D-Alanine  (cytoplasm)
   Genes: ECD_01165 or ECD_03925

2. D-Amino acid dehydrogenase, EC 1.4.99.1
   D-Alanine + FAD + H2O → FADH2 + Ammonium + Pyruvate  (cytoplasm)
   Genes: ECD_01164

3. L-alanine transaminase, EC 2.6.1.2
   2-Oxoglutarate + L-Alanine ⇌ L-Glutamate + Pyruvate  (cytoplasm)
   Genes: ECD_02215 or ECD_02289

4. aspartate transaminase, EC 2.6.1.1
   2-Oxoglutarate + L-Aspartate ⇌ L-Glutamate + Oxaloacetate  (cytoplasm)
   Genes: ECD_00932

5. L-asparaginase, EC 3.5.1.1, 3.5.1.38, 3.5.5.4
   L-Asparagine + H2O → L-Aspartate + Ammonium  (periplasm)
   Genes: ECD_02787

6. Valine pyruvate aminotransferase
   3-Methyl-2-oxobutanoate + L-Alanine → Pyruvate + L-Valine  (cytoplasm)
   Genes: ECBD_0162

7. L-asparaginase, EC 3.5.1.1, 3.5.1.38, 3.5.5.4
   L-Asparagine + H2O → L-Aspartate + Ammonium  (cytoplasm)
   Genes: ECD_01736 or ECD_00795

8. asparagine synthase (glutamine-hydrolysing), EC 6.3.5.4
   L-Aspartate + ATP + L-Glutamine + H2O → AMP + L-Asparagine + L-Glutamate + H+ + Diphosphate  (cytoplasm)
   Genes: ECD_00631

9. asparagine synthetase, EC 6.3.1.1, 6.3.5.4
   L-Aspartate + ATP + Ammonium → AMP + L-Asparagine + H+ + Diphosphate  (cytoplasm)
   Genes: ECD_03628

10. L-aspartase, EC 4.3.1.1
   L-Aspartate → Fumarate + Ammonium  (cytoplasm)
   Genes: ECD_04009